Nucleotides and nucleic acids in an organism or community that the file does not name
Subsystem of SRR9219827.asm1 (Gibbons-Lab/2021_microbiome_course_data), a genome-scale metabolic model of an organism or community that the file does not name. It holds 3 reactions and 2 genes.
The model file names no subsystems; reactions are grouped by the subsystem or pathway that their identifiers have in BiGG, VMH, KEGG or MetaCyc, so a group may be only a fragment of its pathway.

reaction | equation | compartment | EC | gene rule | PMID
PRFGS_1: Phosphoribosylformylglycinamidine synthase | ATP + N2-Formyl-N1-(5-phospho-D-ribosyl)glycinamide + L-Glutamine + H2O => ADP + 2-(Formamido)-N1-(5-phospho-D-ribosyl)acetamidine + L-Glutamate + 2 H+ + Phosphate | cytosol | 6.3.5.3 | k141_29_67 | -
PRAIS_1: Phosphoribosylaminoimidazole synthetase | ATP + 2-(Formamido)-N1-(5-phospho-D-ribosyl)acetamidine => ADP + 5-amino-1-(5-phospho-D-ribosyl)imidazole + H+ + Phosphate | cytosol | 6.3.3.1 | k141_29_63 | -
URIC: Uricase | 2 H2O + O2 + Urate => Allantoin + CO2 + Hydrogen peroxide | cytosol | 1.7.3.3 | - | -

Genes: k141_29_63, k141_29_67